One subsystem of SRR9220433.asm1 (Gibbons-Lab/2021_microbiome_course_data), a genome-scale metabolic model of an organism or community that the file does not name: 161 reactions and 29 genes.
The model file names no subsystems; reactions are grouped by the subsystem or pathway that their identifiers have in BiGG, VMH, KEGG or MetaCyc, so a group may be only a fragment of its pathway.

1. 2 acyl acyl carrier protein glycerophospho glycerol acyltransferase  n C160
   2-Acyl-sn-glycero-3-phosphoglycerol (n-C16:1) + Cis-hexadec-9-enoyl-[acyl-carrier protein] (n-C16:1) -> Acyl carrier protein + Phosphatidylglycerol (dihexadec-9-enoyl, n-C16:1)  (cytosol)
   Genes: k141_102_335

2. 2 acyl acyl carrier protein glycerophospho glycerol acyltransferase  n C160
   2-Acyl-sn-glycero-3-phosphoethanolamine (n-C16:1) + Cis-hexadec-9-enoyl-[acyl-carrier protein] (n-C16:1) -> Acyl carrier protein + Phosphatidylethanolamine (dihexadec-9enoyl, n-C16:1)  (cytosol)
   Genes: k141_102_335

3. 2-acyl-glycerophospho-ethanolamine acyltransferase (n-C14:0)
   2-Acyl-sn-glycero-3-phosphoethanolamine (n-C14:0) + ATP + Tetradecanoate (n-C14:0) -> AMP + Phosphatidylethanolamine (ditetradecanoyl, n-C14:0) + Diphosphate  (cytosol)
   Genes: k141_102_334

4. 2-acyl-glycerophospho-ethanolamine acyltransferase (n-C16:0), EC 2.3.1.40
   2-Acyl-sn-glycero-3-phosphoethanolamine (n-C16:0) + ATP + Hexadecanoate (n-C16:0) -> AMP + Phosphatidylethanolamine (dihexadecanoyl, n-C16:0) + Diphosphate  (cytosol)
   Genes: k141_102_334

5. 2-acyl-glycerophospho-ethanolamine acyltransferase (n-C18:0), EC 2.3.1.40
   2-Acyl-sn-glycero-3-phosphoethanolamine (n-C18:0) + ATP + Octadecanoate (n-C18:0) -> AMP + Phosphatidylethanolamine (dioctadecanoyl, n-C18:0) + Diphosphate  (cytosol)
   Genes: k141_102_334

6. 2-acyl-glycerophospho-ethanolamine acyltransferase (n-C18:1)
   2-Acyl-sn-glycero-3-phosphoethanolamine (n-C18:1) + ATP + Octadecenoate (n-C18:1) -> AMP + Phosphatidylethanolamine (dioctadec-11-enoyl, n-C18:1) + Diphosphate  (cytosol)
   Genes: k141_102_334

7. 2-acyl-glycerophospho-glycerol acyltransferase (n-C14:0)
   2-Acyl-sn-glycero-3-phosphoglycerol (n-C14:0) + ATP + Tetradecanoate (n-C14:0) -> AMP + Phosphatidylglycerol (ditetradecanoyl, n-C14:0) + Diphosphate  (cytosol)
   Genes: k141_102_334

8. 2-acyl-glycerophospho-glycerol acyltransferase (n-C16:0)
   2-Acyl-sn-glycero-3-phosphoglycerol (n-C16:0) + ATP + Hexadecanoate (n-C16:0) -> AMP + Phosphatidylglycerol (dihexadecanoyl, n-C16:0) + Diphosphate  (cytosol)
   Genes: k141_102_334

9. 2-acyl-glycerophospho-glycerol acyltransferase (n-C18:0)
   2-Acyl-sn-glycero-3-phosphoglycerol (n-C18:0) + ATP + Octadecanoate (n-C18:0) -> AMP + Phosphatidylglycerol (dioctadecanoyl, n-C18:0) + Diphosphate  (cytosol)
   Genes: k141_102_334

10. 2-acyl-glycerophospho-glycerol acyltransferase (n-C18:1)
   2-Acyl-sn-glycero-3-phosphoglycerol (n-C18:1) + ATP + Octadecenoate (n-C18:1) -> AMP + Phosphatidylglycerol (dioctadec-11-enoyl, n-C18:1) + Diphosphate  (cytosol)
   Genes: k141_102_334

11. Acyl-(acyl carrier protein):phosphate acyltransferase (C12:0)
   Dodecanoyl-ACP (n-C12:0ACP) + H+ + Phosphate -> Acyl carrier protein + Dodecanoly-phosphate (n-C12:0)  (cytosol)
   Genes: k141_74_64 or (k141_74_64 and k141_74_68)

12. Acyl-phosphate:glycerol-3-phosphate acyltransferase (C12:0)
   Dodecanoly-phosphate (n-C12:0) + Glycerol 3-phosphate -> 1-dodecanoyl-sn-glycerol 3-phosphate + H+ + Phosphate  (cytosol)
   Genes: k141_102_67

13. 1-tetradecanoyl-sn-glycerol 3-phosphate O-acyltransferase (n-C12:0), EC 2.3.1.51
   1-dodecanoyl-sn-glycerol 3-phosphate + Dodecanoyl-ACP (n-C12:0ACP) -> Acyl carrier protein + 1,2-didodecanoyl-sn-glycerol 3-phosphate  (cytosol)
   Genes: k141_102_107

14. CDP-diacylglycerol synthetase (n-C12:0), EC 2.7.7.41
   CTP + H+ + 1,2-didodecanoyl-sn-glycerol 3-phosphate -> CDP-1,2-didodecanoylglycerol + Diphosphate  (cytosol)
   Genes: k141_45_197 or k141_95_5

15. CDP-Diacylglycerol pyrophostatase (n-C12:0), EC 3.6.1.26
   CDP-1,2-didodecanoylglycerol + H2O -> CMP + 2 H+ + 1,2-didodecanoyl-sn-glycerol 3-phosphate  (cytosol)
   Genes: k141_92_49

16. Phosphatidate phosphatase (n-C12:0)
   H2O + 1,2-didodecanoyl-sn-glycerol 3-phosphate -> 1,2-Diacyl-sn-glycerol (didodecanoyl, n-C12:0) + Phosphate  (cytosol)
   Genes: k141_25_115

17. Diacylglycerol kinase (n-C12:0)
   1,2-Diacyl-sn-glycerol (didodecanoyl, n-C12:0) + ATP -> ADP + H+ + 1,2-didodecanoyl-sn-glycerol 3-phosphate  (cytosol)
   Genes: k141_66_123

18. Phosphatidylglycerol synthase (n-C12:0), EC 2.7.8.5
   CDP-1,2-didodecanoylglycerol + Glycerol 3-phosphate -> CMP + H+ + Phosphatidylglycerophosphate (didodecanoyl, n-C12:0)  (cytosol)
   Genes: k141_42_63

19. Phosphatidylglycerol phosphate phosphatase (n-C14:0), EC 3.1.3.27
   H2O + Phosphatidylglycerophosphate (didodecanoyl, n-C12:0) -> Phosphatidylglycerol (didodecanoyl, n-C12:0) + Phosphate  (cytosol)
   Genes: k141_123_78 or k141_25_115

20. Phosphatidylserine syntase (n-C12:0), EC 2.7.8.8
   CDP-1,2-didodecanoylglycerol + L-Serine -> CMP + H+ + Phosphatidylserine (didodecanoyl, n-C12:0)  (cytosol)
   Genes: k141_101_3

21. Phosphatidylserine decarboxylase (n-C12:0), EC 4.1.1.65
   H+ + Phosphatidylserine (didodecanoyl, n-C12:0) -> CO2 + Phosphatidylethanolamine (didodecanoyl, n-C12:0)  (cytosol)
   Genes: k141_66_3

22. Acylphosphatase (C12:0)
   Dodecanoly-phosphate (n-C12:0) + H2O -> Dodecanoate (n-C12:0) + 2 H+ + Phosphate  (cytosol)
   Genes: k141_31_47

23. 2-acyl-glycerophospho-ethanolamine acyltransferase (n-C12:0)
   2-Acyl-sn-glycero-3-phosphoethanolamine (n-C12:0) + ATP + Dodecanoate (n-C12:0) -> AMP + Phosphatidylethanolamine (didodecanoyl, n-C12:0) + Diphosphate  (cytosol)
   Genes: k141_102_334

24. 2-acyl-glycerophospho-glycerol acyltransferase (n-C12:0)
   2-Acyl-sn-glycero-3-phosphoglycerol (n-C12:0) + ATP + Dodecanoate (n-C12:0) -> AMP + Phosphatidylglycerol (didodecanoyl, n-C12:0) + Diphosphate  (cytosol)
   Genes: k141_102_334

25. Acyl-(acyl carrier protein):phosphate acyltransferase (C14:1)
   H+ + Phosphate + Cis-tetradec-7-enoyl-[acyl-carrier protein] (n-C14:1) -> Acyl carrier protein + Tetradecanoyl-phosphate (n-C14:1)  (cytosol)
   Genes: k141_74_64 or (k141_74_64 and k141_74_68)

26. Acyl-phosphate:glycerol-3-phosphate acyltransferase (C14:1)
   Glycerol 3-phosphate + Tetradecanoyl-phosphate (n-C14:1) -> 1-tetradec-7-enoyl-sn-glycerol 3-phosphate + H+ + Phosphate  (cytosol)
   Genes: k141_102_67

27. 1-tetradec-7-enoyl-sn-glycerol 3-phosphate O-acyltransferase (n-C14:1), EC 2.3.1.51
   1-tetradec-7-enoyl-sn-glycerol 3-phosphate + Cis-tetradec-7-enoyl-[acyl-carrier protein] (n-C14:1) -> Acyl carrier protein + 1,2-ditetradec-7-enoyl-sn-glycerol 3-phosphate  (cytosol)
   Genes: k141_102_107

28. CDP-diacylglycerol synthetase (n-C14:1), EC 2.7.7.41
   CTP + H+ + 1,2-ditetradec-7-enoyl-sn-glycerol 3-phosphate -> CDP-1,2-ditetradec-7-enoylglycerol + Diphosphate  (cytosol)
   Genes: k141_45_197 or k141_95_5

29. CDP-Diacylglycerol pyrophostatase (n-C14:1), EC 3.6.1.26
   CDP-1,2-ditetradec-7-enoylglycerol + H2O -> CMP + 2 H+ + 1,2-ditetradec-7-enoyl-sn-glycerol 3-phosphate  (cytosol)
   Genes: k141_92_49

30. Phosphatidate phosphatase (n-C14:1)
   H2O + 1,2-ditetradec-7-enoyl-sn-glycerol 3-phosphate -> 1,2-Diacyl-sn-glycerol (ditetradec-7-enoyl, n-C14:1) + Phosphate  (cytosol)
   Genes: k141_25_115

31. Diacylglycerol kinase (n-C14:1)
   1,2-Diacyl-sn-glycerol (ditetradec-7-enoyl, n-C14:1) + ATP -> ADP + H+ + 1,2-ditetradec-7-enoyl-sn-glycerol 3-phosphate  (cytosol)
   Genes: k141_66_123

32. Phosphatidylglycerol synthase (n-C14:1)
   CDP-1,2-ditetradec-7-enoylglycerol + Glycerol 3-phosphate -> CMP + H+ + Phosphatidylglycerophosphate (ditetradec-7-enoyl, n-C14:1)  (cytosol)
   Genes: k141_42_63

33. Phosphatidylglycerol phosphate phosphatase (n-C14:1)
   H2O + Phosphatidylglycerophosphate (ditetradec-7-enoyl, n-C14:1) -> Phosphatidylglycerol (ditetradec-7-enoyl, n-C14:1) + Phosphate  (cytosol)
   Genes: k141_123_78 or k141_25_115

34. Phosphatidylserine syntase (n-C14:1)
   CDP-1,2-ditetradec-7-enoylglycerol + L-Serine -> CMP + H+ + Phosphatidylserine (ditetradec-7-enoyl, n-C14:1)  (cytosol)
   Genes: k141_101_3

35. Phosphatidylserine decarboxylase (n-C14:1)
   H+ + Phosphatidylserine (ditetradec-7-enoyl, n-C14:1) -> CO2 + Phosphatidylethanolamine (ditetradec-7-enoyl, n-C14:1)  (cytosol)
   Genes: k141_66_3

36. Acylphosphatase (C14:1)
   H2O + Tetradecanoyl-phosphate (n-C14:1) -> 2 H+ + Phosphate + Tetradecenoate (n-C14:1)  (cytosol)
   Genes: k141_31_47

37. 2-acyl-glycerophospho-ethanolamine acyltransferase (n-C14:1)
   2-Acyl-sn-glycero-3-phosphoethanolamine (n-C14:1) + ATP + Tetradecenoate (n-C14:1) -> AMP + Phosphatidylethanolamine (ditetradec-7-enoyl, n-C14:1) + Diphosphate  (cytosol)
   Genes: k141_102_334

38. 2-acyl-glycerophospho-glycerol acyltransferase (n-C14:1)
   2-Acyl-sn-glycero-3-phosphoglycerol (n-C14:1) + ATP + Tetradecenoate (n-C14:1) -> AMP + Phosphatidylglycerol (ditetradec-7-enoyl, n-C14:1) + Diphosphate  (cytosol)
   Genes: k141_102_334

39. Acyl-(acyl carrier protein):phosphate acyltransferase (C16:1)
   H+ + Cis-hexadec-9-enoyl-[acyl-carrier protein] (n-C16:1) + Phosphate -> Acyl carrier protein + Hexadecanoyl-phosphate (n-C16:1)  (cytosol)
   Genes: k141_74_64 or (k141_74_64 and k141_74_68)

40. Acyl-phosphate:glycerol-3-phosphate acyltransferase (C16:1)
   Glycerol 3-phosphate + Hexadecanoyl-phosphate (n-C16:1) -> 1-hexadec-9-enoyl-sn-glycerol 3-phosphate + H+ + Phosphate  (cytosol)
   Genes: k141_102_67

41. 1-hexadec-7-enoyl-sn-glycerol 3-phosphate O-acyltransferase (n-C16:1), EC 2.3.1.51
   1-hexadec-9-enoyl-sn-glycerol 3-phosphate + Cis-hexadec-9-enoyl-[acyl-carrier protein] (n-C16:1) -> Acyl carrier protein + 1,2-dihexadec-9-enoyl-sn-glycerol 3-phosphate  (cytosol)
   Genes: k141_102_107

42. CDP-diacylglycerol synthetase (n-C16:1), EC 2.7.7.41
   CTP + H+ + 1,2-dihexadec-9-enoyl-sn-glycerol 3-phosphate -> CDP-1,2-dihexadec-9-enoylglycerol + Diphosphate  (cytosol)
   Genes: k141_45_197 or k141_95_5

43. CDP-Diacylglycerol pyrophostatase (n-C16:1), EC 3.6.1.26
   CDP-1,2-dihexadec-9-enoylglycerol + H2O -> CMP + 2 H+ + 1,2-dihexadec-9-enoyl-sn-glycerol 3-phosphate  (cytosol)
   Genes: k141_92_49

44. Phosphatidate phosphatase (n-C16:1)
   H2O + 1,2-dihexadec-9-enoyl-sn-glycerol 3-phosphate -> 1,2-Diacyl-sn-glycerol (dihexadec-9-enoyl, n-C16:1) + Phosphate  (cytosol)
   Genes: k141_25_115

45. Diacylglycerol kinase (n-C16:1)
   1,2-Diacyl-sn-glycerol (dihexadec-9-enoyl, n-C16:1) + ATP -> ADP + H+ + 1,2-dihexadec-9-enoyl-sn-glycerol 3-phosphate  (cytosol)
   Genes: k141_66_123

46. Phosphatidylglycerol synthase (n-C16:1), EC 2.7.8.5
   CDP-1,2-dihexadec-9-enoylglycerol + Glycerol 3-phosphate -> CMP + H+ + Phosphatidylglycerophosphate (dihexadec-9-enoyl, n-C16:1)  (cytosol)
   Genes: k141_42_63

47. Phosphatidylglycerol phosphate phosphatase (n-C16:1), EC 3.1.3.27
   H2O + Phosphatidylglycerophosphate (dihexadec-9-enoyl, n-C16:1) -> Phosphatidylglycerol (dihexadec-9-enoyl, n-C16:1) + Phosphate  (cytosol)
   Genes: k141_123_78 or k141_25_115

48. Phosphatidylserine syntase (n-C16:1), EC 2.7.8.8
   CDP-1,2-dihexadec-9-enoylglycerol + L-Serine -> CMP + H+ + Phosphatidylserine (dihexadec-9-enoyl, n-C16:1)  (cytosol)
   Genes: k141_101_3

49. Phosphatidylserine decarboxylase (n-C16:1), EC 4.1.1.65
   H+ + Phosphatidylserine (dihexadec-9-enoyl, n-C16:1) -> CO2 + Phosphatidylethanolamine (dihexadec-9enoyl, n-C16:1)  (cytosol)
   Genes: k141_66_3

50. Acylphosphatase (C16:1)
   H2O + Hexadecanoyl-phosphate (n-C16:1) -> 2 H+ + Hexadecenoate (n-C16:1) + Phosphate  (cytosol)
   Genes: k141_31_47

51. 2-acyl-glycerophospho-ethanolamine acyltransferase (n-C16:1)
   2-Acyl-sn-glycero-3-phosphoethanolamine (n-C16:1) + ATP + Hexadecenoate (n-C16:1) -> AMP + Phosphatidylethanolamine (dihexadec-9enoyl, n-C16:1) + Diphosphate  (cytosol)
   Genes: k141_102_334

52. 2-acyl-glycerophospho-glycerol acyltransferase (n-C16:1)
   2-Acyl-sn-glycero-3-phosphoglycerol (n-C16:1) + ATP + Hexadecenoate (n-C16:1) -> AMP + Phosphatidylglycerol (dihexadec-9-enoyl, n-C16:1) + Diphosphate  (cytosol)
   Genes: k141_102_334

53. Aldose reductase (acetol)
   Acetol cytosol + H+ + NADH -> (R)-Propane-1,2-diol + NAD+  (cytosol)
   Genes: k141_92_80

54. Glycerophosphodiester phosphodiesterase (Glycerophosphocholine), EC 3.1.4.2, 3.1.4.46
   Sn-Glycero-3-phosphocholine + H2O -> Choline + Glycerol 3-phosphate + H+  (cytosol)
   Genes: k141_27_87 or k141_34_10

55. Glycerol-3-phosphate acyltransferase (C12:0), EC 2.3.1.15
   Dodecanoyl-ACP (n-C12:0ACP) + Glycerol 3-phosphate -> 1-dodecanoyl-sn-glycerol 3-phosphate + Acyl carrier protein  (cytosol)
   Genes: k141_66_124 or k141_74_64 or (k141_66_124 and k141_74_68)

56. Glycerol-3-phosphate acyltransferase (C14:1), EC 2.3.1.15
   Glycerol 3-phosphate + Cis-tetradec-7-enoyl-[acyl-carrier protein] (n-C14:1) -> 1-tetradec-7-enoyl-sn-glycerol 3-phosphate + Acyl carrier protein  (cytosol)
   Genes: k141_66_124 or (k141_66_124 and k141_74_68)

57. Glycerol-3-phosphate acyltransferase (C16:1), EC 2.3.1.15
   Glycerol 3-phosphate + Cis-hexadec-9-enoyl-[acyl-carrier protein] (n-C16:1) -> 1-hexadec-9-enoyl-sn-glycerol 3-phosphate + Acyl carrier protein  (cytosol)
   Genes: k141_66_124 or k141_74_64 or (k141_66_124 and k141_74_68)

58. Glycerol 3 phosphate dehydrogenase  NAD, EC 1.1.1.8, 1.1.1.94
   Dihydroxyacetone phosphate + H+ + NADH <-> Glycerol 3-phosphate + NAD+  (cytosol)
   Genes: k141_62_7

59. Glycerol 3 phosphate dehydrogenase  menaquinone 7
   Glycerol 3-phosphate + Menaquinone 7 -> Dihydroxyacetone phosphate + Menaquinol 7  (cytosol)
   Genes: k141_27_113

60. Phosphatidylglycerol synthase (n-C14:0)
   CDP-1,2-ditetradecanoylglycerol + Glycerol 3-phosphate -> CMP + H+ + Phosphatidylglycerophosphate (ditetradecanoyl, n-C14:0)  (cytosol)
   Genes: k141_42_63

61. Phosphatidylglycerol phosphate phosphatase (n-C14:0)
   H2O + Phosphatidylglycerophosphate (ditetradecanoyl, n-C14:0) -> Phosphatidylglycerol (ditetradecanoyl, n-C14:0) + Phosphate  (cytosol)
   Genes: k141_123_78 or k141_25_115

62. Phosphatidylglycerol synthase (n-C16:0), EC 2.7.8.5
   CDP-1,2-dihexadecanoylglycerol + Glycerol 3-phosphate -> CMP + H+ + Phosphatidylglycerophosphate (dihexadecanoyl, n-C16:0)  (cytosol)
   Genes: k141_42_63

63. Phosphatidylglycerol phosphate phosphatase (n-C16:0), EC 3.1.3.27
   H2O + Phosphatidylglycerophosphate (dihexadecanoyl, n-C16:0) -> Phosphatidylglycerol (dihexadecanoyl, n-C16:0) + Phosphate  (cytosol)
   Genes: k141_123_78 or k141_25_115

64. Phosphatidylglycerol synthase (n-C18:0), EC 2.7.8.5
   CDP-1,2-dioctadecanoylglycerol + Glycerol 3-phosphate -> CMP + H+ + Phosphatidylglycerophosphate (dioctadecanoyl, n-C18:0)  (cytosol)
   Genes: k141_42_63

65. Phosphatidylglycerol phosphate phosphatase (n-C18:0), EC 3.1.3.27
   H2O + Phosphatidylglycerophosphate (dioctadecanoyl, n-C18:0) -> Phosphatidylglycerol (dioctadecanoyl, n-C18:0) + Phosphate  (cytosol)
   Genes: k141_123_78 or k141_25_115

66. Phosphatidylglycerol synthase (n-C18:1), EC 2.7.8.5
   CDP-1,2-dioctadec-11-enoylglycerol + Glycerol 3-phosphate -> CMP + H+ + Phosphatidylglycerophosphate (dioctadec-11-enoyl, n-C18:1)  (cytosol)
   Genes: k141_42_63

67. Phosphatidylglycerol phosphate phosphatase (n-C18:1), EC 3.1.3.27
   H2O + Phosphatidylglycerophosphate (dioctadec-11-enoyl, n-C18:1) -> Phosphatidylglycerol (dioctadec-11-enoyl, n-C18:1) + Phosphate  (cytosol)
   Genes: k141_123_78 or k141_25_115

68. Glycerophosphodiester phosphodiesterase (Glycerophosphocholine), EC 3.1.4.2, 3.1.4.46
   Sn-Glycero-3-phosphocholine + H2O -> Choline + Glycerol 3-phosphate + H+  (periplasm)
   Genes: k141_34_10

69. Glycerophosphodiester phosphodiesterase (Glycerophosphoserine), EC 3.1.4.46
   Glycerophosphoserine + H2O -> Glycerol 3-phosphate + H+ + L-Serine  (cytosol)
   Genes: k141_27_87 or k141_34_10

70. Glycerophosphodiester phosphodiesterase (Glycerophosphoserine), EC 3.1.4.46
   Glycerophosphoserine + H2O -> Glycerol 3-phosphate + H+ + L-Serine  (periplasm)
   Genes: k141_34_10

71. Glycerophosphodiester phosphodiesterase (Glycerophosphoinositol), EC 3.1.4.44
   Sn-Glycero-3-phospho-1-inositol + H2O -> Glycerol 3-phosphate + H+ + Myo-Inositol  (cytosol)
   Genes: k141_27_87 or k141_34_10

72. Glycerophosphodiester phosphodiesterase (Glycerophosphoinositol), EC 3.1.4.44
   Sn-Glycero-3-phospho-1-inositol + H2O -> Glycerol 3-phosphate + H+ + Myo-Inositol  (periplasm)
   Genes: k141_34_10

73. Lysophospholipase L2 (2-acylglycerophosphotidate, n-C12:0), EC 3.1.1.5
   2-dodecanoyl-sn-glycerol 3-phosphate + H2O -> Dodecanoate (n-C12:0) + Glycerol 3-phosphate + 2 H+  (cytosol)
   Genes: k141_73_24

74. Lysophospholipase L2 (2-acylglycerophosphotidate, n-C14:1), EC 3.1.1.5
   2-tetradec-7-enoyl-sn-glycerol 3-phosphate + H2O -> Glycerol 3-phosphate + 2 H+ + Tetradecenoate (n-C14:1)  (cytosol)
   Genes: k141_73_24

75. Lysophospholipase L2 (2-acylglycerophosphotidate, n-C16:1)
   2-hexadec-9-enoyl-sn-glycerol 3-phosphate + H2O -> Glycerol 3-phosphate + 2 H+ + Hexadecenoate (n-C16:1)  (cytosol)
   Genes: k141_73_24

76. Lysophospholipase L2 (2-acylglycerophosphoethanolamine, n-C12:0)
   2-Acyl-sn-glycero-3-phosphoethanolamine (n-C12:0) + H2O -> Dodecanoate (n-C12:0) + Sn-Glycero-3-phosphoethanolamine + H+  (cytosol)
   Genes: k141_73_24

77. Glycerophosphodiester phosphodiesterase (Glycerophosphoethanolamine), EC 3.1.4.2, 3.1.4.46
   Sn-Glycero-3-phosphoethanolamine + H2O -> Ethanolamine + Glycerol 3-phosphate + H+  (cytosol)
   Genes: k141_27_87 or k141_34_10

78. Lysophospholipase L2 (2-acylglycerophosphoethanolamine, n-C14:1)
   2-Acyl-sn-glycero-3-phosphoethanolamine (n-C14:1) + H2O -> Sn-Glycero-3-phosphoethanolamine + H+ + Tetradecenoate (n-C14:1)  (cytosol)
   Genes: k141_73_24

79. Lysophospholipase L2 (2-acylglycerophosphoethanolamine, n-C16:1)
   2-Acyl-sn-glycero-3-phosphoethanolamine (n-C16:1) + H2O -> Sn-Glycero-3-phosphoethanolamine + H+ + Hexadecenoate (n-C16:1)  (cytosol)
   Genes: k141_73_24

80. Lysophospholipase L2 (2-acylglycerophosphoglycerol, n-C12:0)
   2-Acyl-sn-glycero-3-phosphoglycerol (n-C12:0) + H2O -> Dodecanoate (n-C12:0) + Glycerophosphoglycerol + H+  (cytosol)
   Genes: k141_73_24

81. Glycerophosphodiester phosphodiesterase (Glycerophosphoglycerol), EC 3.1.4.46
   Glycerophosphoglycerol + H2O -> Glycerol 3-phosphate + Glycerol + H+  (cytosol)
   Genes: k141_27_87 or k141_34_10

82. Lysophospholipase L2 (2-acylglycerophosphoglycerol, n-C14:1)
   2-Acyl-sn-glycero-3-phosphoglycerol (n-C14:1) + H2O -> Glycerophosphoglycerol + H+ + Tetradecenoate (n-C14:1)  (cytosol)
   Genes: k141_73_24

83. Lysophospholipase L2 (2-acylglycerophosphoglycerol, n-C16:1)
   2-Acyl-sn-glycero-3-phosphoglycerol (n-C16:1) + H2O -> Glycerophosphoglycerol + H+ + Hexadecenoate (n-C16:1)  (cytosol)
   Genes: k141_73_24

84. Phosphatidylglycerol phosphate phosphatase (periplasm, n-C14:0), EC 3.1.3.27
   H2O + Phosphatidylglycerophosphate (didodecanoyl, n-C12:0) -> Phosphatidylglycerol (didodecanoyl, n-C12:0) + Phosphate  (periplasm)
   Genes: k141_123_78 or k141_25_115

85. Cardiolipin synthase (periplasmic, n-C12:0)
   2 Phosphatidylglycerol (didodecanoyl, n-C12:0) <-> Cardiolipin (tetradodecanoyl, n-C12:0) + Glycerol  (periplasm)
   Genes: k141_25_84 or k141_51_178 or k141_74_20

86. Cardiolipin hydrolase (periplasm, n-C12:0)
   Cardiolipin (tetradodecanoyl, n-C12:0) + H2O -> H+ + 1,2-didodecanoyl-sn-glycerol 3-phosphate + Phosphatidylglycerol (didodecanoyl, n-C12:0)  (periplasm)

87. Phospholipase A1 (phosphatidate, n-C12:0) (periplasm), EC 3.1.1.32
   H2O + 1,2-didodecanoyl-sn-glycerol 3-phosphate -> 2-dodecanoyl-sn-glycerol 3-phosphate + Dodecanoate (n-C12:0)  (periplasm)
   Genes: k141_73_28

88. Phospholipase A2 (phosphatidate, n-C12:0) (periplasm), EC 3.1.1.4
   H2O + 1,2-didodecanoyl-sn-glycerol 3-phosphate -> 1-dodecanoyl-sn-glycerol 3-phosphate + Dodecanoate (n-C12:0) + H+  (periplasm)
   Genes: k141_73_28

89. Lysophospholipase L1 (2-acylglycerophosphotidate, n-C12:0) (periplasm), EC 3.1.1.5
   1-dodecanoyl-sn-glycerol 3-phosphate + H2O -> Dodecanoate (n-C12:0) + Glycerol 3-phosphate + H+  (periplasm)
   Genes: k141_58_45

90. Phospholipase A1 (phosphatidylglycerol, n-C12:0) (periplasm)
   H2O + Phosphatidylglycerol (didodecanoyl, n-C12:0) -> 2-Acyl-sn-glycero-3-phosphoglycerol (n-C12:0) + Dodecanoate (n-C12:0) + H+  (periplasm)
   Genes: k141_73_28

91. Phospholipase A2 (phosphatidylglycerol, n-C12:0) (periplasm)
   H2O + Phosphatidylglycerol (didodecanoyl, n-C12:0) -> 1-Acyl-sn-glycero-3-phosphoglycerol (n-C12:0) + Dodecanoate (n-C12:0) + H+  (periplasm)
   Genes: k141_73_28

92. Lysophospholipase L1 (2-acylglycerophosphoglycerol, n-C12:0) (periplasm)
   1-Acyl-sn-glycero-3-phosphoglycerol (n-C12:0) + H2O -> Dodecanoate (n-C12:0) + Glycerophosphoglycerol + H+  (periplasm)
   Genes: k141_58_45

93. Glycerophosphodiester phosphodiesterase (Glycerophosphoglycerol), EC 3.1.4.46
   Glycerophosphoglycerol + H2O -> Glycerol 3-phosphate + Glycerol + H+  (periplasm)
   Genes: k141_34_10

94. Cardiolipin synthase (periplasmic, n-C14:0)
   2 Phosphatidylglycerol (ditetradecanoyl, n-C14:0) <-> Cardiolipin (tetratetradecanoyl, n-C14:0) + Glycerol  (periplasm)
   Genes: k141_25_84 or k141_51_178 or k141_74_20

95. Cardiolipin hydrolase (periplasm, n-C14:0)
   Cardiolipin (tetratetradecanoyl, n-C14:0) + H2O -> H+ + 1,2-ditetradecanoyl-sn-glycerol 3-phosphate + Phosphatidylglycerol (ditetradecanoyl, n-C14:0)  (periplasm)

96. Phosphatidate phosphatase (periplasmic, n-C14:0)
   H2O + 1,2-ditetradecanoyl-sn-glycerol 3-phosphate -> 1,2-Diacyl-sn-glycerol (ditetradecanoyl, n-C14:0) + Phosphate  (periplasm)
   Genes: k141_25_115

97. Phospholipase A1 (phosphatidylglycerol, n-C14:0) (periplasm)
   H2O + Phosphatidylglycerol (ditetradecanoyl, n-C14:0) -> 2-Acyl-sn-glycero-3-phosphoglycerol (n-C14:0) + H+ + Tetradecanoate (n-C14:0)  (periplasm)
   Genes: k141_73_28

98. Cardiolipin synthase (periplasmic, n-C14:1)
   2 Phosphatidylglycerol (ditetradec-7-enoyl, n-C14:1) <-> Cardiolipin (tetratetradec-7-enoyl, n-C14:1) + Glycerol  (periplasm)
   Genes: k141_25_84 or k141_51_178 or k141_74_20

99. Cardiolipin hydrolase (periplasm, n-C14:1)
   Cardiolipin (tetratetradec-7-enoyl, n-C14:1) + H2O -> H+ + 1,2-ditetradec-7-enoyl-sn-glycerol 3-phosphate + Phosphatidylglycerol (ditetradec-7-enoyl, n-C14:1)  (periplasm)

100. Phospholipase A1 (phosphatidate, n-C14:1) (periplasm), EC 3.1.1.32
   H2O + 1,2-ditetradec-7-enoyl-sn-glycerol 3-phosphate -> 2-tetradec-7-enoyl-sn-glycerol 3-phosphate + Tetradecenoate (n-C14:1)  (periplasm)
   Genes: k141_73_28

101. Phospholipase A2 (phosphatidate, n-C14:1) (periplasm), EC 3.1.1.4
   H2O + 1,2-ditetradec-7-enoyl-sn-glycerol 3-phosphate -> 1-tetradec-7-enoyl-sn-glycerol 3-phosphate + H+ + Tetradecenoate (n-C14:1)  (periplasm)
   Genes: k141_73_28

102. Lysophospholipase L1 (2-acylglycerophosphotidate, n-C14:1) (periplasm), EC 3.1.1.5
   1-tetradec-7-enoyl-sn-glycerol 3-phosphate + H2O -> Glycerol 3-phosphate + H+ + Tetradecenoate (n-C14:1)  (periplasm)
   Genes: k141_58_45

103. Phospholipase A1 (phosphatidylglycerol, n-C14:1) (periplasm)
   H2O + Phosphatidylglycerol (ditetradec-7-enoyl, n-C14:1) -> 2-Acyl-sn-glycero-3-phosphoglycerol (n-C14:1) + H+ + Tetradecenoate (n-C14:1)  (periplasm)
   Genes: k141_73_28

104. Phospholipase A2 (phosphatidylglycerol, n-C14:1) (periplasm)
   H2O + Phosphatidylglycerol (ditetradec-7-enoyl, n-C14:1) -> 1-Acyl-sn-glycero-3-phosphoglycerol (n-C14:1) + H+ + Tetradecenoate (n-C14:1)  (periplasm)
   Genes: k141_73_28

105. Lysophospholipase L1 (2-acylglycerophosphoglycerol, n-C14:1) (periplasm)
   1-Acyl-sn-glycero-3-phosphoglycerol (n-C14:1) + H2O -> Glycerophosphoglycerol + H+ + Tetradecenoate (n-C14:1)  (periplasm)
   Genes: k141_58_45

106. Cardiolipin synthase (periplasmic, n-C16:0)
   2 Phosphatidylglycerol (dihexadecanoyl, n-C16:0) <-> Cardiolipin (tetrahexadecanoyl, n-C16:0) + Glycerol  (periplasm)
   Genes: k141_25_84 or k141_51_178 or k141_74_20

107. Cardiolipin hydrolase (periplasm, n-C16:0)
   Cardiolipin (tetrahexadecanoyl, n-C16:0) + H2O -> H+ + 1,2-dihexadecanoyl-sn-glycerol 3-phosphate + Phosphatidylglycerol (dihexadecanoyl, n-C16:0)  (periplasm)

108. Phosphatidate phosphatase (periplasmic, n-C16:0), EC 3.1.3.4
   H2O + 1,2-dihexadecanoyl-sn-glycerol 3-phosphate -> 1,2-Diacyl-sn-glycerol (dihexadecanoyl, n-C16:0) + Phosphate  (periplasm)
   Genes: k141_25_115

109. Phospholipase A1 (phosphatidylglycerol, n-C16:0) (periplasm)
   H2O + Phosphatidylglycerol (dihexadecanoyl, n-C16:0) -> 2-Acyl-sn-glycero-3-phosphoglycerol (n-C16:0) + H+ + Hexadecanoate (n-C16:0)  (periplasm)
   Genes: k141_73_28

110. Cardiolipin synthase (periplasmic, n-C16:1)
   2 Phosphatidylglycerol (dihexadec-9-enoyl, n-C16:1) <-> Cardiolipin (tetrahexadec-9-enoyl, n-C16:1) + Glycerol  (periplasm)
   Genes: k141_25_84 or k141_51_178 or k141_74_20

111. Cardiolipin hydrolase (periplasm, n-C16:1)
   Cardiolipin (tetrahexadec-9-enoyl, n-C16:1) + H2O -> H+ + 1,2-dihexadec-9-enoyl-sn-glycerol 3-phosphate + Phosphatidylglycerol (dihexadec-9-enoyl, n-C16:1)  (periplasm)

112. Phospholipase A1 (phosphatidate, n-C16:1) (periplasm)
   H2O + 1,2-dihexadec-9-enoyl-sn-glycerol 3-phosphate -> 2-hexadec-9-enoyl-sn-glycerol 3-phosphate + Hexadecenoate (n-C16:1)  (periplasm)
   Genes: k141_73_28

113. Phospholipase A2 (phosphatidate, n-C16:1) (periplasm)
   H2O + 1,2-dihexadec-9-enoyl-sn-glycerol 3-phosphate -> 1-hexadec-9-enoyl-sn-glycerol 3-phosphate + H+ + Hexadecenoate (n-C16:1)  (periplasm)
   Genes: k141_73_28

114. Lysophospholipase L1 (2-acylglycerophosphotidate, n-C16:1) (periplasm)
   1-hexadec-9-enoyl-sn-glycerol 3-phosphate + H2O -> Glycerol 3-phosphate + H+ + Hexadecenoate (n-C16:1)  (periplasm)
   Genes: k141_58_45

115. Phospholipase A1 (phosphatidylglycerol, n-C16:1) (periplasm)
   H2O + Phosphatidylglycerol (dihexadec-9-enoyl, n-C16:1) -> 2-Acyl-sn-glycero-3-phosphoglycerol (n-C16:1) + H+ + Hexadecenoate (n-C16:1)  (periplasm)
   Genes: k141_73_28

116. Phospholipase A2 (phosphatidylglycerol, n-C16:1) (periplasm)
   H2O + Phosphatidylglycerol (dihexadec-9-enoyl, n-C16:1) -> 1-Acyl-sn-glycero-3-phosphoglycerol (n-C16:1) + H+ + Hexadecenoate (n-C16:1)  (periplasm)
   Genes: k141_73_28

117. Lysophospholipase L1 (2-acylglycerophosphoglycerol, n-C16:1) (periplasm)
   1-Acyl-sn-glycero-3-phosphoglycerol (n-C16:1) + H2O -> Glycerophosphoglycerol + H+ + Hexadecenoate (n-C16:1)  (periplasm)
   Genes: k141_58_45

118. Cardiolipin synthase (periplasmic, n-C18:0)
   2 Phosphatidylglycerol (dioctadecanoyl, n-C18:0) <-> Cardiolipin (tetraoctadecanoyl, n-C18:0) + Glycerol  (periplasm)
   Genes: k141_25_84 or k141_51_178 or k141_74_20

119. Cardiolipin hydrolase (periplasm, n-C18:0)
   Cardiolipin (tetraoctadecanoyl, n-C18:0) + H2O -> H+ + 1,2-dioctadecanoyl-sn-glycerol 3-phosphate + Phosphatidylglycerol (dioctadecanoyl, n-C18:0)  (periplasm)

120. Phosphatidate phosphatase (periplasmic, n-C18:0)
   H2O + 1,2-dioctadecanoyl-sn-glycerol 3-phosphate -> 1,2-Diacyl-sn-glycerol (dioctadecanoyl, n-C18:0) + Phosphate  (periplasm)
   Genes: k141_25_115

121. Phospholipase A1 (phosphatidylglycerol, n-C18:0) (periplasm)
   H2O + Phosphatidylglycerol (dioctadecanoyl, n-C18:0) -> 2-Acyl-sn-glycero-3-phosphoglycerol (n-C18:0) + H+ + Octadecanoate (n-C18:0)  (periplasm)
   Genes: k141_73_28

122. Cardiolipin synthase (periplasmic, n-C18:1)
   2 Phosphatidylglycerol (dioctadec-11-enoyl, n-C18:1) <-> Cardiolipin (tetraoctadec-11-enoyl, n-C18:1) + Glycerol  (periplasm)
   Genes: k141_25_84 or k141_51_178 or k141_74_20

123. Cardiolipin hydrolase (periplasm, n-C18:1)
   Cardiolipin (tetraoctadec-11-enoyl, n-C18:1) + H2O -> H+ + 1,2-dioctadec-11-enoyl-sn-glycerol 3-phosphate + Phosphatidylglycerol (dioctadec-11-enoyl, n-C18:1)  (periplasm)

124. Phosphatidate phosphatase (periplasmic, n-C18:1)
   H2O + 1,2-dioctadec-11-enoyl-sn-glycerol 3-phosphate -> 1,2-Diacyl-sn-glycerol (dioctadec-11-enoyl, n-C18:1) + Phosphate  (periplasm)
   Genes: k141_25_115

125. Phospholipase A1 (phosphatidylglycerol, n-C18:1) (periplasm)
   H2O + Phosphatidylglycerol (dioctadec-11-enoyl, n-C18:1) -> 2-Acyl-sn-glycero-3-phosphoglycerol (n-C18:1) + H+ + Octadecenoate (n-C18:1)  (periplasm)
   Genes: k141_73_28

126. Phosphatidylglycerol phosphate phosphatase (periplasm, n-C14:0)
   H2O + Phosphatidylglycerophosphate (ditetradecanoyl, n-C14:0) -> Phosphatidylglycerol (ditetradecanoyl, n-C14:0) + Phosphate  (periplasm)
   Genes: k141_123_78 or k141_25_115

127. Phosphatidylglycerol phosphate phosphatase (periplasm, n-C14:1)
   H2O + Phosphatidylglycerophosphate (ditetradec-7-enoyl, n-C14:1) -> Phosphatidylglycerol (ditetradec-7-enoyl, n-C14:1) + Phosphate  (periplasm)
   Genes: k141_123_78 or k141_25_115

128. Phosphatidylglycerol phosphate phosphatase (periplasm, n-C16:0), EC 3.1.3.27
   H2O + Phosphatidylglycerophosphate (dihexadecanoyl, n-C16:0) -> Phosphatidylglycerol (dihexadecanoyl, n-C16:0) + Phosphate  (periplasm)
   Genes: k141_123_78 or k141_25_115

129. Phosphatidylglycerol phosphate phosphatase (periplasm, n-C16:1), EC 3.1.3.27
   H2O + Phosphatidylglycerophosphate (dihexadec-9-enoyl, n-C16:1) -> Phosphatidylglycerol (dihexadec-9-enoyl, n-C16:1) + Phosphate  (periplasm)
   Genes: k141_123_78 or k141_25_115

130. Phosphatidylglycerol phosphate phosphatase (periplasm, n-C18:0), EC 3.1.3.27
   H2O + Phosphatidylglycerophosphate (dioctadecanoyl, n-C18:0) -> Phosphatidylglycerol (dioctadecanoyl, n-C18:0) + Phosphate  (periplasm)
   Genes: k141_123_78 or k141_25_115

131. Phosphatidylglycerol phosphate phosphatase (periplasm, n-C18:1), EC 3.1.3.27
   H2O + Phosphatidylglycerophosphate (dioctadec-11-enoyl, n-C18:1) -> Phosphatidylglycerol (dioctadec-11-enoyl, n-C18:1) + Phosphate  (periplasm)
   Genes: k141_123_78 or k141_25_115

132. Phospholipase A1 (phosphatidylethanolamine, n-C12:0) (periplasm)
   H2O + Phosphatidylethanolamine (didodecanoyl, n-C12:0) -> 2-Acyl-sn-glycero-3-phosphoethanolamine (n-C12:0) + Dodecanoate (n-C12:0) + H+  (periplasm)
   Genes: k141_73_28

133. Phospholipase A1 (phosphatidylethanolamine, n-C14:0) (periplasm)
   H2O + Phosphatidylethanolamine (ditetradecanoyl, n-C14:0) -> 2-Acyl-sn-glycero-3-phosphoethanolamine (n-C14:0) + H+ + Tetradecanoate (n-C14:0)  (periplasm)
   Genes: k141_73_28

134. Phospholipase A1 (phosphatidylethanolamine, n-C14:1) (periplasm)
   H2O + Phosphatidylethanolamine (ditetradec-7-enoyl, n-C14:1) -> 2-Acyl-sn-glycero-3-phosphoethanolamine (n-C14:1) + H+ + Tetradecenoate (n-C14:1)  (periplasm)
   Genes: k141_73_28

135. Phospholipase A1 (phosphatidylethanolamine, n-C16:0) (periplasm), EC 3.1.1.32
   H2O + Phosphatidylethanolamine (dihexadecanoyl, n-C16:0) -> 2-Acyl-sn-glycero-3-phosphoethanolamine (n-C16:0) + H+ + Hexadecanoate (n-C16:0)  (periplasm)
   Genes: k141_73_28

136. Phospholipase A1 (phosphatidylethanolamine, n-C16:1) (periplasm)
   H2O + Phosphatidylethanolamine (dihexadec-9enoyl, n-C16:1) -> 2-Acyl-sn-glycero-3-phosphoethanolamine (n-C16:1) + H+ + Hexadecenoate (n-C16:1)  (periplasm)
   Genes: k141_73_28

137. Phospholipase A1 (phosphatidylethanolamine, n-C18:0) (periplasm), EC 3.1.1.32
   H2O + Phosphatidylethanolamine (dioctadecanoyl, n-C18:0) -> 2-Acyl-sn-glycero-3-phosphoethanolamine (n-C18:0) + H+ + Octadecanoate (n-C18:0)  (periplasm)
   Genes: k141_73_28

138. Phospholipase A1 (phosphatidylethanolamine, n-C18:1) (periplasm)
   H2O + Phosphatidylethanolamine (dioctadec-11-enoyl, n-C18:1) -> 2-Acyl-sn-glycero-3-phosphoethanolamine (n-C18:1) + H+ + Octadecenoate (n-C18:1)  (periplasm)
   Genes: k141_73_28

139. Phospholipase A2 (phosphatidylethanolamine, n-C12:0) (periplasm)
   H2O + Phosphatidylethanolamine (didodecanoyl, n-C12:0) -> 1-Acyl-sn-glycero-3-phosphoethanolamine (n-C12:0) + Dodecanoate (n-C12:0) + H+  (periplasm)
   Genes: k141_73_28

140. Lysophospholipase L1 (2-acylglycerophosphoethanolamine, n-C12:0) (periplasm)
   1-Acyl-sn-glycero-3-phosphoethanolamine (n-C12:0) + H2O -> Dodecanoate (n-C12:0) + Sn-Glycero-3-phosphoethanolamine + H+  (periplasm)
   Genes: k141_58_45

141. Glycerophosphodiester phosphodiesterase (Glycerophosphoethanolamine), EC 3.1.4.2, 3.1.4.46
   Sn-Glycero-3-phosphoethanolamine + H2O -> Ethanolamine + Glycerol 3-phosphate + H+  (periplasm)
   Genes: k141_34_10

142. Phospholipase A2 (phosphatidylethanolamine, n-C14:1) (periplasm)
   H2O + Phosphatidylethanolamine (ditetradec-7-enoyl, n-C14:1) -> 1-Acyl-sn-glycero-3-phosphoethanolamine (n-C14:1) + H+ + Tetradecenoate (n-C14:1)  (periplasm)
   Genes: k141_73_28

143. Lysophospholipase L1 (2-acylglycerophosphoethanolamine, n-C14:1) (periplasm)
   1-Acyl-sn-glycero-3-phosphoethanolamine (n-C14:1) + H2O -> Sn-Glycero-3-phosphoethanolamine + H+ + Tetradecenoate (n-C14:1)  (periplasm)
   Genes: k141_58_45

144. Phospholipase A2 (phosphatidylethanolamine, n-C16:1) (periplasm)
   H2O + Phosphatidylethanolamine (dihexadec-9enoyl, n-C16:1) -> 1-Acyl-sn-glycero-3-phosphoethanolamine (n-C16:1) + H+ + Hexadecenoate (n-C16:1)  (periplasm)
   Genes: k141_73_28

145. Lysophospholipase L1 (2-acylglycerophosphoethanolamine, n-C16:1) (periplasm)
   1-Acyl-sn-glycero-3-phosphoethanolamine (n-C16:1) + H2O -> Sn-Glycero-3-phosphoethanolamine + H+ + Hexadecenoate (n-C16:1)  (periplasm)
   Genes: k141_58_45

146. CDP-Diacylglycerol pyrophostatase (n-C14:0), EC 3.6.1.26
   CDP-1,2-ditetradecanoylglycerol + H2O -> CMP + 2 H+ + 1,2-ditetradecanoyl-sn-glycerol 3-phosphate  (cytosol)
   Genes: k141_92_49

147. CDP-diacylglycerol synthetase (n-C14:0), EC 2.7.7.41
   CTP + H+ + 1,2-ditetradecanoyl-sn-glycerol 3-phosphate -> CDP-1,2-ditetradecanoylglycerol + Diphosphate  (cytosol)
   Genes: k141_45_197 or k141_95_5

148. Phosphatidate phosphatase (n-C14:0)
   H2O + 1,2-ditetradecanoyl-sn-glycerol 3-phosphate -> 1,2-Diacyl-sn-glycerol (ditetradecanoyl, n-C14:0) + Phosphate  (cytosol)
   Genes: k141_25_115

149. Diacylglycerol kinase (n-C14:0)
   1,2-Diacyl-sn-glycerol (ditetradecanoyl, n-C14:0) + ATP -> ADP + H+ + 1,2-ditetradecanoyl-sn-glycerol 3-phosphate  (cytosol)
   Genes: k141_66_123

150. CDP-Diacylglycerol pyrophostatase (n-C16:0), EC 3.6.1.26
   CDP-1,2-dihexadecanoylglycerol + H2O -> CMP + 2 H+ + 1,2-dihexadecanoyl-sn-glycerol 3-phosphate  (cytosol)
   Genes: k141_92_49

151. CDP-diacylglycerol synthetase (n-C16:0), EC 2.7.7.41
   CTP + H+ + 1,2-dihexadecanoyl-sn-glycerol 3-phosphate -> CDP-1,2-dihexadecanoylglycerol + Diphosphate  (cytosol)
   Genes: k141_45_197 or k141_95_5

152. Phosphatidate phosphatase (n-C16:0), EC 3.1.3.4
   H2O + 1,2-dihexadecanoyl-sn-glycerol 3-phosphate -> 1,2-Diacyl-sn-glycerol (dihexadecanoyl, n-C16:0) + Phosphate  (cytosol)
   Genes: k141_25_115

153. Diacylglycerol kinase (n-C16:0), EC 2.7.1.107
   1,2-Diacyl-sn-glycerol (dihexadecanoyl, n-C16:0) + ATP -> ADP + H+ + 1,2-dihexadecanoyl-sn-glycerol 3-phosphate  (cytosol)
   Genes: k141_34_165 or k141_66_123

154. CDP-Diacylglycerol pyrophostatase (n-C18:0), EC 3.6.1.26
   CDP-1,2-dioctadecanoylglycerol + H2O -> CMP + 2 H+ + 1,2-dioctadecanoyl-sn-glycerol 3-phosphate  (cytosol)
   Genes: k141_92_49

155. CDP-diacylglycerol synthetase (n-C18:0), EC 2.7.7.41
   CTP + H+ + 1,2-dioctadecanoyl-sn-glycerol 3-phosphate -> CDP-1,2-dioctadecanoylglycerol + Diphosphate  (cytosol)
   Genes: k141_45_197 or k141_95_5

156. Phosphatidate phosphatase (n-C18:0)
   H2O + 1,2-dioctadecanoyl-sn-glycerol 3-phosphate -> 1,2-Diacyl-sn-glycerol (dioctadecanoyl, n-C18:0) + Phosphate  (cytosol)
   Genes: k141_25_115

157. Diacylglycerol kinase (n-C18:0)
   1,2-Diacyl-sn-glycerol (dioctadecanoyl, n-C18:0) + ATP -> ADP + H+ + 1,2-dioctadecanoyl-sn-glycerol 3-phosphate  (cytosol)
   Genes: k141_66_123

158. CDP-Diacylglycerol pyrophostatase (n-C18:1), EC 3.6.1.26
   CDP-1,2-dioctadec-11-enoylglycerol + H2O -> CMP + 2 H+ + 1,2-dioctadec-11-enoyl-sn-glycerol 3-phosphate  (cytosol)
   Genes: k141_92_49

159. CDP-diacylglycerol synthetase (n-C18:1), EC 2.7.7.41
   CTP + H+ + 1,2-dioctadec-11-enoyl-sn-glycerol 3-phosphate -> CDP-1,2-dioctadec-11-enoylglycerol + Diphosphate  (cytosol)
   Genes: k141_45_197 or k141_95_5

160. Phosphatidate phosphatase (n-C18:1)
   H2O + 1,2-dioctadec-11-enoyl-sn-glycerol 3-phosphate -> 1,2-Diacyl-sn-glycerol (dioctadec-11-enoyl, n-C18:1) + Phosphate  (cytosol)
   Genes: k141_25_115

161. Diacylglycerol kinase (n-C18:1)
   1,2-Diacyl-sn-glycerol (dioctadec-11-enoyl, n-C18:1) + ATP -> ADP + H+ + 1,2-dioctadec-11-enoyl-sn-glycerol 3-phosphate  (cytosol)
   Genes: k141_66_123

Genes: k141_102_335, k141_102_334, k141_74_64, k141_74_68, k141_102_107, k141_92_80, k141_102_67, k141_31_47, k141_92_49, k141_25_84, k141_51_178, k141_74_20, k141_66_123, k141_34_165, k141_45_197, k141_95_5, k141_66_124, k141_62_7, k141_27_113, k141_27_87, k141_34_10, k141_58_45, k141_73_24, k141_25_115, k141_123_78, k141_42_63, k141_73_28, k141_66_3, k141_101_3

Subsystem: Glycerophospholipid metabolism